AGORA2 Escherichia coli DEC15C: Lipopolysaccharide biosynthesis
Organism: Escherichia coli DEC15C
31 reactions and 31 genes.

reaction | equation | compartment | EC | gene rule | PMID
Glucosyltransferase IV, reversible | phosphate + Sucrose <=> D-Fructose + D-Glucose 1-phosphate | cytosol | 2.4.1.- | WP_000810467.1 | -
3-deoxy-D-manno-octulosonic-acid 8-phosphate synthease, reversible | D-Arabinose 5-phosphate + H2O + Phosphoenolpyruvate <=> 3-Deoxy-D-manno-octulosonate 8-phosphate + phosphate | cytosol | 2.5.1.55 | BE64_RS17615 | -
3-deoxy-manno-octulosonate-8-phosphatase | H2O + 3-Deoxy-D-manno-octulosonate 8-phosphate => 3-Deoxy-D-manno-2-octulosonate + phosphate | cytosol | 3.1.3.45 | BE64_RS07250 | -
3-deoxy-manno-octulosonate cytidylyltransferase | CTP + 3-Deoxy-D-manno-2-octulosonate => CMP-3-deoxy-D-manno-octulosonate + Diphosphate | cytosol | 2.7.7.38 | (BE64_RS19885 or WP_000011589.1) or (WP_000922446.1 or BE64_RS23360 or BE64_RS16830) | -
3-deoxy-D-manno-octulosonic acid transferase | CMP-3-deoxy-D-manno-octulosonate + KDO-lipid IV(A) <=> CMP + H+ + KDO(2)-lipid IV(A) | cytosol | 2.4.99.13 | - | -
Endotoxin Synthesis (lauroyl transferase) | Dodecanoyl-ACP (n-C12:0ACP) + KDO(2)-lipid IV(A) => acyl carrier protein + KDO(2)-lipid IV(A) with laurate | cytosol | 2.3.1.- | BE64_RS18555 or BE64_RS14300 or BE64_RS11380 | -
Endotoxin Synthesis (myristoyl transferase) | KDO(2)-lipid IV(A) with laurate + Myristoyl-ACP (n-C14:0ACP) => acyl carrier protein + KDO(2)-lipid (A) | cytosol | 2.3.1.- | WP_001441013.1 | -
heptosyltransferase I (LPS core synthesis) | ADP-L-glycero-D-manno-heptose + KDO(2)-lipid (A) => ADP + H+ + heptosyl-kdo2-lipidA | cytosol | 2.4.1.- | BE64_RS05210 | -
heptosyltransferase II (LPS core synthesis) | ADP-L-glycero-D-manno-heptose + heptosyl-kdo2-lipidA => ADP + H+ + heptosyl-heptosyl-kdo2-lipidA | cytosol | 2.4.1.- | BE64_RS05215 | -
LPS heptose kinase I (LPS core synthesis) | ATP + heptosyl-heptosyl-kdo2-lipidA => ADP + H+ + phospho-heptosyl-heptosyl-kdo2-lipidA | cytosol | 2.7.1.166 | BE64_RS05180 | -
heptosyltransferase III (LPS core synthesis) | ADP-L-glycero-D-manno-heptose + phospho-heptosyl-heptosyl-kdo2-lipidA => ADP + H+ + heptosyl-phospho-heptosyl-heptosyl-kdo2-lipidA | cytosol | 2.4.1.- | BE64_RS05170 | -
LPS heptose kinase II (LPS core synthesis) | ATP + heptosyl-phospho-heptosyl-heptosyl-kdo2-lipidA => ADP + H+ + phospho-heptosyl-phospho-heptosyl-heptosyl-kdo2-lipidA | cytosol | 2.7.1.167 | - | -
3-deoxy-D-manno-octulosonic acid transferase III (LPS core biosynthesis) | CMP-3-deoxy-D-manno-octulosonate + phospho-heptosyl-phospho-heptosyl-heptosyl-kdo2-lipidA => CMP + H+ + kdo-phospho-heptosyl-phospho-heptosyl-heptosyl-kdo2-lipidA | cytosol | 2.4.99.12 | - | -
rhamnosyltransferase I (LPS core biosynthesis) | dTDP-L-rhamnose + kdo-phospho-heptosyl-phospho-heptosyl-heptosyl-kdo2-lipidA => dTDP + H+ + inner core oligosaccharide lipid A (E coli) | cytosol | 2.4.1.- | - | -
glucosyltransferase I (LPS core synthesis) | inner core oligosaccharide lipid A (E coli) + UDPglucose => glucosyl-inner core oligosaccharide lipid A + H+ + UDP | cytosol | 2.4.1.- | BE64_RS05175 | -
galactosyltransferase I (LPS core synthesis) | glucosyl-inner core oligosaccharide lipid A + UDPglucose => galactosyl-glucosyl-inner core oligosaccharide lipid A + H+ + UDP | cytosol | 2.4.1.- | - | -
glucosyltransferase II (LPS core synthesis) | galactosyl-glucosyl-inner core oligosaccharide lipid A + UDPglucose => glucosyl-galactosyl-glucosyl-inner core oligosaccharide lipid A + H+ + UDP | cytosol | 2.4.1.- | BE64_RS05185 | -
glucosyltransferase III (LPS core synthesis) | glucosyl-galactosyl-glucosyl-inner core oligosaccharide lipid A + UDPglucose => glucosyl-glucosyl-galactosyl-glucosyl-inner core oligosaccharide lipid A + H+ + UDP | cytosol | 2.4.1.- | - | -
heptosyltransferase IV (LPS core synthesis) | ADP-L-glycero-D-manno-heptose + glucosyl-glucosyl-galactosyl-glucosyl-inner core oligosaccharide lipid A => ADP + core oligosaccharide lipid A + H+ | cytosol | 2.4.1.56 | BE64_RS05200 | -
3-deoxy-D-manno-octulosonic acid transferase | CMP-3-deoxy-D-manno-octulosonate + 2,3,23-Tetrakis(beta-hydroxymyristoyl)-D-glucosaminyl-1,6-beta-D-glucosamine 1,4-bisphosphate => CMP + H+ + KDO-lipid IV(A) | cytosol | 2.4.99.12 | - | -
sedoheptulose 7-phosphate isomerase (reversible) | Sedoheptulose 7-phosphate <=> D-Glycero-D-manno-heptose 7-phosphate | cytosol | 5.3.1.- | - | -
D-glycero-D-manno-heptose 7-phosphate kinase | ATP + D-Glycero-D-manno-heptose 7-phosphate => ADP + D-Glycero-D-manno-heptose 1,7-bisphosphate + H+ | cytosol | 2.7.1.167, 2.7.7.70 | - | -
D-glycero-D-manno-heptose 1,7-bisphosphate phosphatase | D-Glycero-D-manno-heptose 1,7-bisphosphate + H2O => D-Glycero-D-manno-heptose 1-phosphate + phosphate | cytosol | 3.1.3.82, 3.1.3.83 | BE64_RS23220 | -
D-glycero-D-manno-hepose 1-phosphate adenyltransferase | ATP + D-Glycero-D-manno-heptose 1-phosphate + H+ => ADP-D-glycero-D-manno-heptose + Diphosphate | cytosol | 2.7.1.167, 2.7.7.70 | - | -
ADP-D-glycero-D-manno-heptose epimerase | ADP-D-glycero-D-manno-heptose => ADP-L-glycero-D-manno-heptose | cytosol | 5.1.3.20 | BE64_RS05220 or WP_001044128.1 | -
dTDP-4-dehydrorhamnose reductase, reversible | dTDP-4-dehydro-6-deoxy-L-mannose(2-) + H+ + NADPH <=> dTDP-L-rhamnose + NADP+ | cytosol | 1.1.1.133 | - | -
UDP-3-O-acetylglucosamine deacetylase | H2O + UDP-3-O-(3-hydroxytetradecanoyl)-N-acetylglucosamine => Acetate + UDP-3-O-(3-hydroxytetradecanoyl)-D-glucosamine | cytosol | 3.5.1.108 | WP_000595482.1 or BE64_RS00250 | -
UDP-3-O-(3-hydroxymyristoyl)glucosamine acyltransferase | (R)-3-Hydroxytetradecanoyl-[acyl-carrier protein] + UDP-3-O-(3-hydroxytetradecanoyl)-D-glucosamine => acyl carrier protein + H+ + UDP-2,3-bis(3-hydroxytetradecanoyl)glucosamine | cytosol | 2.3.1.191 | BE64_RS23340 or BE64_RS14330 | -
Lipid A disaccaride synthase | 2,3-Bis(3-hydroxytetradecanoyl)-beta-D-glucosaminyl 1-phosphate + UDP-2,3-bis(3-hydroxytetradecanoyl)glucosamine => H+ + Lipid A Disaccharide + UDP | cytosol | 2.4.1.182 | BE64_RS23325 or WP_000139667.1 | -
Tetraacyldisaccharide 4kinase | ATP + Lipid A Disaccharide => ADP + H+ + 2,3,23-Tetrakis(beta-hydroxymyristoyl)-D-glucosaminyl-1,6-beta-D-glucosamine 1,4-bisphosphate | cytosol | 2.7.1.130 | BE64_RS19900 or WP_000570540.1 | -
UDP-sugar hydrolase | H2O + UDP-2,3-bis(3-hydroxytetradecanoyl)glucosamine => 2 H+ + 2,3-Bis(3-hydroxytetradecanoyl)-beta-D-glucosaminyl 1-phosphate + UMP | cytosol | 3.6.1.45 | BE64_RS21905 | -